1225197.5 (emmamglass/PATHGENN): Nitrogen metabolism
Organism: Streptococcus mutans B04Sm5
3 reactions and 7 genes.
The model file names no subsystems; reactions are grouped by the subsystem or pathway that their identifiers have in BiGG, VMH, KEGG or MetaCyc, so a group may be only a fragment of its pathway.
Identifiers like pmo:Pmob_1700 are KEGG genes, often of other species, which seem to stand in for this genome's matching genes.

reaction | equation | compartment | EC | gene rule | PMID
rxn01016_c: ATP:carbamate phosphotransferase | Carbamate + ATP ⇌ ADP + Carbamoylphosphate | cytosol | 2.7.2.2 | pmo:Pmob_1700 or smu:SMU_859 or haxi:HAALTHF_04080n or bvu:BVU_4041 or smut:SMUGS5_03820 | -
rxn14250_c: ethylnitronate:oxygen 2-oxidoreductase (nitrite-forming) | Ethylnitronate + O2 + H+ + FMNH2 ⇌ H2O + FMN + Acetaldehyde + Nitrite | cytosol | 1.13.12.16 | abut:Ami103574_14870 | -
rxn14028_c: ammonium-hydroxide:NADP+ oxidoreductase | Nitrite + 3 NADH + 4 H+ → NH4OH + H2O + 3 NAD | cytosol | 1.7.1.4 | ccb:Clocel_3480 | -